1501391.3 (emmamglass/ProbioticsAndWomensHealth): Reactions with no subsystem
Organism: Alistipes inops
97 reactions and 77 genes.
The model names genes by KEGG entries, such as rho:RHOM_11445. These are probably homologs, not this organism's own genes.

reaction | equation | compartment | EC | gene rule | PMID
4-O-beta-D-mannopyranosyl-D-glucopyranose:phosphate alpha-D-mannosyltransferase | D-Mannose1-phosphate + ALPHA-D-GLUCOSE → (Glc)1 (Man)1 + Phosphate | cytosol | 2.4.1.281 | rho:RHOM_11445 | -
NADH:(quinone-acceptor) oxidoreductase | Vitamin K + NADH + H+ ⇌ Reduced Vitamin K + NAD | cytosol | 1.6.5.2 | dat:HRM2_16600 or vcy:IX92_06960 | -
ATP:adenylylsulfate 3'-phosphotransferase | Adenylylselenate + ATP ⇌ 3'-Phosphoadenylylselenate + ADP + H+ | cytosol | 2.7.1.25 | rpe:RPE_1761 or pmob:HG718_01310 or brk:CWS35_01960 or sno:Snov_3279 or bvl:BF3285c1_0489 or rpa:RPA0753 | -
Glycodeoxycholate amidohydrolase | Glycodeoxycholate + H2O ⇌ Deoxycholate + Glycine | cytosol | 3.5.1.24 | ada:A5CPEGH6_23320 or mmed:Mame_02196 | -
Protein biosynthesis | 0.25 L-Proline + 0.5 L-Alanine + 0.25 L-Arginine + 0.5 L-Asparagine + 0.5 L-Aspartate + 0.05 L-Cysteine + 0.25 L-Glutamine + 0.5 L-Glutamate + 0.5 Glycine + 0.05 L-Histidine + 0.5 L-Isoleucine + 0.5 L-Leucine + 0.5 L-Lysine + 0.25 L-Methionine + 0.5 L-Phenylalanine + 0.5 L-Serine + 0.5 L-Threonine + 0.05 L-Tryptophan + 0.25 L-Tyrosine + 0.5 L-Valine + H2O + 20 ATP → Protein biosynthesis + 20 ADP + 20 Phosphate | cytosol | - | - | -
Biomass Reaction | 0.4 Protein biosynthesis + 0.15 RNA transcription + 0.05 DNA replication + 0.05 Lipid + 0.2 Cell Wall polymer + 0.2 Cofactor Pool + 20 H2O + 20 ATP → Biomass + 20 ADP + 20 Phosphate | cytosol | - | - | -
Taurodeoxycholate amidohydrolase | Taurodeoxycholate + H2O ⇌ Taurine + Deoxycholate | cytosol | 3.5.1.24 | ada:A5CPEGH6_23320 or mmed:Mame_02196 | -
N-Acetylmuramoyl-Ala amidohydrolase | N-Acetylmuramoyl-Ala + H2O ⇌ N-Acetyl-D-muramoate + L-Alanine | cytosol | 3.5.1.28 | bsaf:BSL056_06115 or srq:SR187_6300 or ald:GFH31_10635 or afla:FHG64_01435 or top:TOPB45_0428 | -
B-Galactosidase | D-Glucose + Galactose → LACT + H2O | cytosol | 3.2.1.108, 3.2.1.23 | ald:GFH31_11205 or acou:A5CBH24_19660 or ada:A5CPEGH6_17830 | -
dTDPglucose 4-epimerase | dTDPglucose ⇌ dTDP-galactose | cytosol | 5.1.3.2 | mtu:Rv0806c or taa:NMY3_02577 or pkr:AYO71_27015 | -
Dihydrolipoamide Dehydrogenase | Dihydrolipoamide + NAD ⇌ Lipoamide + NADH + H+ | cytosol | 1.8.1.4 | aok:A3BBH6_29070 | -
3-Methyl-2-Oxobutanoate:Lipoamide Oxidoreductase(Decarboxylating And Acceptor-2-Methylpropanoylating) | H+ + 3-Methyl-2-oxobutanoate + Lipoamide → S-(2-Methylpropionyl)-dihydrolipoamide + CO2 | cytosol | 1.2.4.4 | sta:STHERM_c19760 | -
2-oxoisovalerate dehydrogenase, putative / 3-methyl-2-oxobutanoate dehydrogenase, putative / branched-chain alpha-keto acid dehydrogenase E1 alpha subunit, putative | 2-Oxo-3-methylvalerate + H+ + Lipoamide ⇌ S-(2-Methylbutanoyl)-dihydrolipoamide + CO2 | cytosol | 1.2.4.4 | sta:STHERM_c19760 | -
Udp-N-Acetyl-D-Galactosamine:D-Glucuronyl-N-Acetyl-1,3-Beta-D-Galactosaminylproteoglycan Beta-1,4-N-Acetylgalactosaminyltransferase | D-Glucuronyl-N-acetyl-1,3-beta-D-galactosaminylproteoglycan + UDP-N-acetyl-D-galactosamine ⇌ N-Acetyl-beta-D-galactosaminyl-1,4-beta-D-glucuronyl-N-acetyl-1,3- beta-D-galactosaminylproteoglycan + UDP | cytosol | 2.4.1.175 | cph:Cpha266_2341 or ag:BAC00523 | -
2-oxoglutarate synthase | CO2 + H+ + Succinyl-CoA + Reducedferredoxin ⇌ CoA + 2-Oxoglutarate + Oxidizedferredoxin | cytosol | 1.2.7.3 | ash:AL1_06890 or aok:A3BBH6_28910 or blq:L21SP5_00349 or afd:Alfi_0047 or acou:A5CBH24_24430 or aok:A3BBH6_23560 | -
(FeFe)-hydrogenase | 2 H+ + 2 Reducedferredoxin ⇌ 2 Oxidizedferredoxin + H2 | cytosol | 1.12.7.2, 1.12.99.- | ctc:CTC_02417 or dat:HRM2_26580 or vai:BU251_04515 or atm:ANT_22050 | -
rxn41598_c | 40 H2O + 40 ATP + N2 + 12 Reduced-ferredoxins ⇌ 40 ADP + 40 Phosphate + 2 NH3 + 26 H+ + 3 H2 + 12 Oxidized-ferredoxins | cytosol | 1.18.6.2 | - | -
rxn41785_c | NAD + 2 Formate + 2 Oxidized-ferredoxins ⇌ NADH + 2 CO2 + H+ + 2 Reduced-ferredoxins | cytosol | 1.17.1.11 | - | -
Atp:L-Selenomethione S-Adenosyltransferase | Selenomethionine + H2O + ATP ⇌ Se-Adenosylselenomethionine + Phosphate + PPi + H+ | cytosol | 2.5.1.6 | ash:AL1_25380 | -
Monocarboxylic acid amide amidohydrolase | Monocarboxylic acid amide + H2O ⇌ NH3 + Carboxylic acid | cytosol | 3.5.1.4 | vei:Veis_0353 or lagg:B0E33_10030 | -
Pled | 2 GTP ⇌ cdiGMP + 2 PPi + 2 H+ | cytosol | 2.7.7.65 | sat:SYN_00875 or tam:Theam_0166 or chon:NIES4102_26840 or mbu:Mbur_2108 or gme:Gmet_1914 or caba:SBC2_21720 | -
Phosphodiesterase (Misleading) | H2O + cdiGMP ⇌ 5'-Phosphoguanylyl(3'->5')guanosine + H+ | cytosol | 3.1.4.52 | van:VAA_03252 | -
Hydrogen Sulfide Nadp Oxidoreductase | 3 H2O + NADP + H2S ⇌ Sulfite + NADPH + 5 H+ | cytosol | - | psee:FRP1_04770 or rpc:RPC_0660 | -
O3-Acetyl-L-serine acetate-lyase (adding hydrogen sulfide) | H2S2O3 + O-Acetyl-L-serine + trdrd ⇌ trdox + Acetate + H+ + Sulfite + L-Cysteine | cytosol | 2.5.1.47, 2.5.1.49 | pfla:Pflav_073950 | -
Amp,Sulfite:Thioredoxin-Disulfide Oxidoreductase(Adenosine-5'-Phosphosulfate-Forming) | APS + trdrd ⇌ AMP + H+ + Sulfite + trdox | cytosol | 1.8.4.10 | - | -
Udp Glucose Nad 6 Oxidoreductase | H2O + NAD + UDP-glucose → NADH + 4 H+ + UDPglucuronate | cytosol | - | bth:BT_0829 | -
Alpha-D-Glucuronate:N-Acetyl-Beta-D-Galactosaminyl-(1->4)-Beta-D-Glucuronosyl-Proteoglycan 3-Beta-Glucuronosyltransferase | N-Acetyl-beta-D-galactosaminyl-(1->4)-beta-D- glucuronosylproteoglycan + UDPglucuronate ⇌ beta-D-Glucuronosyl-(1->3)-N-acetyl-beta-D-galactosaminyl-(1->4)- beta-D-glucuronosylproteoglycan + UDP | cytosol | 2.4.1.226 | cph:Cpha266_2341 or ag:BAC00523 | -
2-Propyn-1-al:NAD+ oxidoreductase | 2-Propyn-1-al + H2O + NAD ⇌ Propynoate + NADH + 2 H+ | cytosol | 1.2.1.3 | dhd:Dhaf_2181 | -
Diphthine:ammonia ligase (ADP-forming) | Diphthine + ATP + NH3 ⇌ Diphthamide + ADP + Phosphate + H+ | cytosol | 6.3.1.14, 6.3.2.22 | ddh:Desde_1506 | -
2-dehydro-L-idonate:NADP+ 5-oxidoreductase | 2-Dehydro-D-galactonate + NADP ⇌ 2,5-diketo-D-gluconate + NADPH + H+ | cytosol | 1.1.1.274 | bdo:EL88_22440 | -
CTP:tRNA cytidylyltransferase | tRNA with a 3' cytidine + CTP ⇌ tRNA with a 3' CC + PPi + H+ | cytosol | 2.7.7.72 | jpo:G7058_11125 or gfo:GFO_2283 | -
ATP:tRNA adenylyltransferase | tRNA with a 3' CC + ATP ⇌ tRNA with a 3' CCA end + PPi + H+ | cytosol | 2.7.7.72 | jpo:G7058_11125 or gfo:GFO_2283 | -
3'(2'),5'-BISPHOSPHATE-NUCLEOTIDASE-RXN | H2O + Adenosine 3-5-bisphosphate → Phosphate + AMP | cytosol | 3.1.3.7 | aok:A3BBH6_11720 or ald:GFH31_04130 or dal:Dalk_2742 | -
[enzyme]-S-sulfanylcysteine:tRNA-uridine sulfurtransferase(ATP-hydrolysing) | tRNA uridine + C15812 + ATP ⇌ tRNA containing s2U + C15811 + PPi + AMP | cytosol | 2.8.1.4 | ald:GFH31_05105 | -
Alpha-Amylase, Amy3, Putative / 1,4-Alpha-D-Glucan Glucanohydrolase, Putative | Starch ⇌ Dextrin | cytosol | 3.2.1.1 | aok:A3BBH6_15220 | -
Protein N6 Octanoyl Lysine Sulfur Sulfurtransferase | 2 S + S-Adenosyl-L-methionine + Protein N6-(octanoyl)lysine ⇌ Protein N6-(lipoyl)lysine + L-Methionine + H+ + 5'-Deoxyadenosine | cytosol | - | ald:GFH31_07390 | -
ATP:N-acetyl-D-glucosamine 1-phosphotransferase | N-Acetyl-beta-D-glucosamine + ATP ⇌ 2-acetamido-2-deoxy-1-O-phosphonato-alpha-D-glucopyranose + ADP + H+ | cytosol | 2.7.1.162 | metg:HT051_00430 | -
tRNA-guanine:queuine tRNA-ribosyltransferase | Base Q + tRNA guanine ⇌ tRNA queuine + Guanine | cytosol | 2.4.2.29 | psf:PSE_3210 or ald:GFH31_07060 | -
Nicotinate Nucleotide Pyrophosphate Phosphoribosyltransferase Carboxylating | 3 Quinolinate + H+ + 5 PRPP → 13 CO + 6 PPi + 3 Nicotinate ribonucleotide | cytosol | - | afd:Alfi_2337 | -
rxn03282 | 5beta-Cholestane-3alpha,7alpha,26-triol + NAD ⇌ NADH + H+ + 3alpha,7alpha-Dihydroxy-5beta-cholestan-26-al | cytosol | 1.1.1.1 | mmp:MMP0802 or bfr:BF1290 | -
3alpha,7alpha-Dihydroxy-5beta-cholestan-26-al:NAD+ oxidoreductase | 3alpha,7alpha-Dihydroxy-5beta-cholestan-26-al + H2O + NAD ⇌ 3alpha,7alpha-Dihydroxy-5beta-cholestanate + NADH + 2 H+ | cytosol | 1.2.1.3 | dhd:Dhaf_2181 | -
Histidinol dehydrogenase | H2O + 2 NAD + L-Histidinol ⇌ 2 NADH + 3 H+ + L-Histidine | cytosol | 1.1.1.23 | tpi:TREPR_3204 | -
Se-Adenosylselenohomocysteine hydrolase | Se-Adenosylselenohomocysteine + H2O ⇌ Selenohomocysteine + Adenosine | cytosol | 3.3.1.1 | afd:Alfi_2473 | -
Purine-Nucleoside:Phosphate Ribosyltransferase | Purine + Ribose 1-phosphate → Nebularine + Phosphate | cytosol | 2.4.2.1 | ald:GFH31_07835 | -
precorrin-6Y C5,15-methyltransferase (decarboxylating) | Cobalt-precorrin 6B + 2 S-Adenosyl-L-methionine ⇌ Cobalt-precorrin 8 + CO2 + 2 S-Adenosyl-homocysteine + H+ | cytosol | 2.1.1.132 | mez:Mtc_1827 or metc:MTCT_0111 | -
S-adenosyl-L-methionine:tRNA 5-methylaminomethyl-2-thiouridinemethyltransferase | tRNA containing 5-aminomethyl-2-thiouridine + S-Adenosyl-L-methionine ⇌ tRNA containing 5-methylaminomethyl-2-thiouridylate + S-Adenosyl-homocysteine + H+ | cytosol | 2.1.1.61 | thk:CCZ27_04690 | -
Cytochrome C Oxidase | 4 Cytochrome c2+ + O2 + 4 H+ ⇌ 4 Cytochrome c3+ + 2 H2O | cytosol | 1.7.2.1, 1.9.3.1 | hhy:Halhy_4875 | -
Ferrocytochrome C Oxygen Oxidoreductase | 3 O2 + 12 H+ + 4 Cytochrome c2+ ⇌ 6 H2O + 4 Cytochrome c3+ | cytosol | - | - | -
tRNA containing 5-carboxymethylaminomethyl-2-thiouridine:oxygenoxidoreductase | tRNA containing cnm5s2U + H2O + O2 ⇌ tRNA containing 5-aminomethyl-2-thiouridine + H2O2 + Glyoxalate | cytosol | 1.5.3.- | thk:CCZ27_04690 | -
1.3.1.10-RXN | Acyl-[acyl-carrier protein] + NADP ⇌ trans-2,3-Dehydroacyl-[acyl-carrier protein] + NADPH + H+ | cytosol | 1.3.1.10, 1.3.1.104, 1.3.1.39 | bacc:BRDCF_p1423 | -
4-(phosphonooxy)threonine:NAD oxidoreductase | NAD + 4-(Phosphonooxy)-threonine → NADH + CO2 + 3-Amino-2-oxopropyl phosphate | cytosol | 1.1.1.262 | ald:GFH31_06290 | -
RNA transcription | 0.5 CTP + 0.5 UTP + 2 ATP + 0.5 GTP + H2O → RNA transcription + 2 ADP + 2 Phosphate + PPi | cytosol | - | - | -
L-Amino-acid:oxygen oxidoreductase (deaminating) | H2O + O2 + L-Amino acid ⇌ NH3 + H2O2 + 2-Oxo acid | cytosol | 1.4.3.2 | - | -
diacylglycerol kinase (n-C14:0) | 1,2-Diacyl-sn-glycerol ditetradecanoyl + ATP ⇌ 1,2-ditetradecanoyl-sn-glycerol 3-phosphate + ADP | cytosol | 2.7.1.107 | - | -
Phospholipase A1 (phosphatidate, n-C14:0) (periplasm) | H2O + 1,2-ditetradecanoyl-sn-glycerol 3-phosphate ⇌ H+ + Myristic acid + 2-tetradecanoyl-sn-glycerol 3-phosphate | cytosol | 3.1.1.32 | - | -
Lysophospholipase L2 (2-acylglycerophosphotidate, n-C14:0) | 2-tetradecanoyl-sn-glycerol 3-phosphate + H2O ⇌ Myristic acid + 2 H+ + Glycerol-3-phosphate | cytosol | 3.1.1.5 | - | -
Lysophospholipase L2 (2-acylglycerophosphotidate, n-C18:0) | 2-octadecanoyl-sn-glycerol 3-phosphate + H2O ⇌ ocdca + 2 H+ + Glycerol-3-phosphate | cytosol | 3.1.1.5 | - | -
Phosphatidylglycerol synthase (n-C16:0) | CDP-1,2-dihexadecanoylglycerol + Glycerol-3-phosphate ⇌ CMP + Phosphatidylglycerophosphate dihexadecanoyl | cytosol | 2.7.8.5 | - | -
Lipid composition | 0.005 Phosphatidylglycerophosphate ditetradecanoyl + 0.005 Phosphatidylglycerophosphate dihexadecanoyl + 0.005 Diglucosyl-1,2 dipalmitoylglycerol + 0.005 Diglucosyl-1,2 dimyristoylglycerol + 0.005 Monoglucosyl-1,2 dipalmitoylglycerol + 0.005 Monoglucosyl-1,2 dimyristoylglycerol + 0.005 Phosphatidylglycerol dioctadecanoyl → Lipid | cytosol | - | - | -
Glycerol-3-Phosphate: Acyl-Coa Acyltransferase (16:0) | H+ + Glycerol-3-phosphate + Palmitoyl-CoA ⇌ CoA + 1-hexadecanoyl-sn-glycerol 3-phosphate | cytosol | 2.3.1.15 | - | -
Phospholipase A2 (phosphatidate, n-C16:0) (periplasm) | 1,2-dihexadecanoyl-sn-glycerol 3-phosphate + H2O ⇌ 1-hexadecanoyl-sn-glycerol 3-phosphate + H+ + Palmitate | cytosol | 3.1.1.4 | - | -
Phosphatidylglycerol synthase (n-C14:0) | Glycerol-3-phosphate + CDP-1,2-ditetradecanoylglycerol ⇌ CMP + Phosphatidylglycerophosphate ditetradecanoyl | cytosol | 2.7.8.5 | - | -
Phospholipase A1 (phosphatidate, n-C18:0) (periplasm) | H2O + 1,2-dioctadecanoyl-sn-glycerol 3-phosphate ⇌ H+ + ocdca + 2-octadecanoyl-sn-glycerol 3-phosphate | cytosol | 3.1.1.32 | - | -
CDP-diacylglycerol synthetase (n-C14:0) | CTP + 1,2-ditetradecanoyl-sn-glycerol 3-phosphate ⇌ CDP-1,2-ditetradecanoylglycerol + PPi + H+ | cytosol | 2.7.7.41 | - | -
4-Aminobenzoate Hydroxylase | NADH-P-OR-NOP + O2 + 2 H+ + ABEE ⇌ p-Aminophenol + NAD(P)+ + H2O + CO2 | cytosol | 1.14.13.27 | - | -
Nitric Oxide,Nad(P)H:Oxygen Oxidoreductase | 2 O2 + 2 NO + NADH-P-OR-NOP ⇌ H+ + 2 Nitrate + NAD(P)+ | cytosol | 1.14.12.17 | - | -
protoporphyrinogen oxidase anaerobic | ProtoporphyrinogenIX ⇌ 6 H+ + Protoporphyrin | cytosol | - | - | -
protoporphyrinogen oxidase (anaerobic) | 3 Fumarate + ProtoporphyrinogenIX ⇌ 3 Succinate + Protoporphyrin | cytosol | 1.3.3.4 | - | -
Teichoic acid biosynthesis | N-Acetyl-beta-D-mannosaminyl-1,4-N-acetyl-D- glucosaminyldiphosphoundecaprenol + CDPglycerol → Teichoic acid + CMP | cytosol | - | - | -
Gram positive cell wall biosynthesis | 1.5 generic peptidoglycan (mass) + 0.05 Teichoic acid → Cell Wall polymer | cytosol | - | - | -
propionyl-coA synthase | ATP + NADPH + CoA + Hydracrylic acid → H2O + NADP + PPi + AMP + Propionyl-CoA | cytosol | - | - | -
rxn40643_c | 4 O2 + 2 L-Arginine + 4 H+ + 3 Reduced-flavodoxins ⇌ 2 NO + 4 H2O + 2 Citrulline + 3 Oxidized-flavodoxins | cytosol | 1.14.14.47 | - | -
nitric oxide, NAD(P)H2:oxygen oxidoreductase | NADH + 2 O2 + 2 NO → 2 Nitrate + NAD + H+ | cytosol | 1.14.12.17 | - | -
rxn11036 | H2O + ATP + CO2 + Dimethylacryloyl-CoA → ADP + Phosphate + 2 H+ + 3-Methylglutaconyl-CoA | cytosol | - | - | -
Utp-Monosaccharide-1-Phosphate Uridylyltransferase | N-Acetyl-D-glucosamine1-phosphate + UTP ⇌ UDP-N-acetyl-D-mannosamine + PPi | cytosol | 2.7.7.64 | - | -
palmitoyl-UDP-glucosyltransferase (monoglucosyl) | 1,2-Diacyl-sn-glycerol dihexadecanoyl + UDP-glucose ⇌ UDP + Monoglucosyl-1,2 dipalmitoylglycerol | cytosol | - | - | -
palmitoyl-UDP-glucosyltransferase (diglucosyl) | UDP-glucose + Monoglucosyl-1,2 dipalmitoylglycerol ⇌ UDP + Diglucosyl-1,2 dipalmitoylglycerol | cytosol | - | - | -
Cofactor Pool | 0.005 Pyridoxol + 0.005 Mn2+ + 0.005 K+ + 0.005 BIOT + 0.005 PAN + 0.005 Folate + 0.005 Nicotinamide + 0.005 ABEE + 0.005 Riboflavin + 0.005 Thiamin + 0.005 Co2+ + 0.005 Mg + 0.005 Na+ + 0.005 Ca2+ + 0.005 Fe2+ + 0.005 Cl- + 0.005 Acetyl-CoA + 0.0005 CoA + 0.0005 FAD + 0.005 NAD + 0.005 NADH + 0.005 NADP + 0.005 NADPH + 0.005 ATP + 0.005 ADP + 0.5 Phosphate + 0.005 PPi + 0.005 GTP + 0.005 GDP → Cofactor Pool | cytosol | - | - | -
Peptidoglycan synthesis | Undecaprenyl-diphospho-N-acetylmuramoyl-(N-acetylglucosamine)-L-alanyl-gamma-D-glutamyl-L-lysyl-D-alanyl-D-alanine + Undecaprenyl-diphospho-N-acetylmuramoyl--N-acetylglucosamine-L-ala-D-glu-meso-2-6-diaminopimeloyl-D-ala-D-ala + 4 ATP + H2O → generic peptidoglycan (mass) + Bactoprenyl diphosphate + 0.5 D-Alanine + 4 ADP + 4 Phosphate | cytosol | - | - | -
D-Amino acid dehydrogenase | H2O + FAD + D-Alanine ⇌ NH3 + Pyruvate + FADH2 | cytosol | 1.4.99.1 | - | -
diacylglycerol kinase (n-C16:0) | ATP + 1,2-Diacyl-sn-glycerol dihexadecanoyl ⇌ ADP + 1,2-dihexadecanoyl-sn-glycerol 3-phosphate | cytosol | 2.7.1.107 | - | -
CDP-diacylglycerol synthetase (n-C16:0) | CTP + 1,2-dihexadecanoyl-sn-glycerol 3-phosphate ⇌ PPi + H+ + CDP-1,2-dihexadecanoylglycerol | cytosol | 2.7.7.41 | - | -
Fatty acid oxidation (Dodecanoate, Lauric Acid, C12:0) | 5 NADH + PPi + AMP + 6 Acetyl-CoA + 6 H+ + 5 FADH2 → 5 H2O + ATP + 5 NAD + 6 CoA + 5 FAD + ddca | cytosol | - | - | -
DNA replication | dATP + 0.5 dCTP + TTP + 0.5 dGTP + 4 ATP + H2O → DNA replication + 4 ADP + 4 Phosphate + PPi | cytosol | - | - | -
Lumped Isoleucine Synthesis | 2-Aceto-2-hydroxybutanoate + NADPH + H+ ⇌ H2O + NADP + 3MOP | cytosol | 1.1.1.86, 4.2.1.9 | - | -
Fatty acid oxidation (tetradecanoate) | 6 NADH + PPi + AMP + 7 Acetyl-CoA + 7 H+ + 6 FADH2 → 6 H2O + ATP + 6 NAD + 7 CoA + 6 FAD + Myristic acid | cytosol | - | - | -
Sodium Pump | H2O [extracellular] + ATP [cytosol] + 2 K+ [extracellular] + 3 Na+ [extracellular] ⇌ ADP [cytosol] + Phosphate [cytosol] + H+ [cytosol] + 2 K+ [cytosol] + 3 Na+ [cytosol] | several | 3.6.3.9, 7.2.2.l | - | -
FA_Synth | H2O + 7 ATP + 14 NADPH + 8 Acetyl-CoA + 6 H+ → 14 NADP + 7 ADP + 7 Phosphate + 8 CoA + Palmitate | cytosol | - | - | -
B-Ketoacyl Synthetase (Octadecanoate) | 16 NADPH + Acetyl-CoA + 23 H+ + 8 Malonyl-CoA → 7 H2O + 16 NADP + 9 CoA + 8 CO2 + ocdca | cytosol | - | - | -
myristoyl-UDP-glucosyltransferase (monoglucosyl) | UDP-glucose + 1,2-Diacyl-sn-glycerol ditetradecanoyl ⇌ UDP + Monoglucosyl-1,2 dimyristoylglycerol | cytosol | - | - | -
myristoyl-UDP-glucosyltransferase (diglucosyl) | UDP-glucose + Monoglucosyl-1,2 dimyristoylglycerol ⇌ UDP + Diglucosyl-1,2 dimyristoylglycerol | cytosol | - | - | -
alcohol dehydrogenase [NAD(P)+] | NAD + H+ + Fenchyl alcohol ⇌ NADH + (S)-(-)-Citronellal | cytosol | 1.1.1.71 | - | -
Aldehyde Dehydrogenase [Nad(P)+] | (S)-(-)-Citronellal + H2O + NAD ⇌ NADH + Decanoate | cytosol | 1.2.1.5 | - | -
UDP-N-acetyl-D-glucosamine:protein-O-beta-N-acetyl-D-glucosaminyl transferase | [Protein]-L-serine + UDP-N-acetylglucosamine ⇌ [Protein]-3-O-(N-acetyl-D-glucosaminyl)-L-serine + UDP | cytosol | 2.4.1.255 | prm:EW15_1673 | -
[protein]-3-O-(N-acetyl-D-glucosaminyl)-L-serine N-acetylglucosaminyl hydrolase | [Protein]-3-O-(N-acetyl-D-glucosaminyl)-L-serine + H2O ⇌ [Protein]-L-serine + N-Acetyl-D-glucosamine | cytosol | 3.2.1.169 | - | -
cardiolipin synthase (periplasmic, n-C18:0) | 2 Phosphatidylglycerol dioctadecanoyl ⇌ cardiolipin tetraoctadecanoyl + Glycerol | cytosol | - | - | -
cardiolipin hydrolase (periplasm, n-C18:0) | cardiolipin tetraoctadecanoyl + H2O ⇌ 1,2-dioctadecanoyl-sn-glycerol 3-phosphate + Phosphatidylglycerol dioctadecanoyl | cytosol | - | - | -